# Mycolic acid biosynthesis - Burkholderia cepacia ATCC 25416
KEGG pathway bcep00074
Organism: Burkholderia cepacia ATCC 25416 (Prokaryotes > Bacteria > Betaproteobacteria > Burkholderia)
Genes are placed on KEGG's reference pathway by orthology. The organism may not use every step.
Class: Metabolism > Lipid metabolism

Reactions:
  Malonyl-CoA + Acyl-carrier protein => Malonyl-[acyl-carrier protein]. Malonyl-CoA + Acyl-carrier protein <=> CoA + Malonyl-[acyl-carrier protein] (R01626, EC 2.3.1.39). Catalysed by [acyl-carrier-protein] S-malonyltransferase: APZ15_09315, APZ15_10085.
  Apo-[acyl-carrier protein] => Acyl-carrier protein. CoA + Apo-[acyl-carrier protein] <=> Adenosine 3',5'-bisphosphate + Acyl-carrier protein (R01625, EC 2.7.8.7). Catalysed by holo-[acyl-carrier protein] synthase: APZ15_09395.

Other genes on the map:
  APZ15_01660: acyl carrier protein [K02078]
  APZ15_09325: acyl carrier protein [K02078]
